iS_1188 (pascalaldo/bigg_models_data): Transport, Inner Membrane (part 2 of 2)
Organism: an organism or community that the file does not name
296 reactions and 193 genes.

reaction | equation | compartment | EC | gene rule | PMID
L-histidine reversible transport via proton symport (periplasm) | H+ [periplasm] + L-Histidine [periplasm] <-> H+ [cytosol] + L-Histidine [cytosol] | several | - | S0111 | -
L-homoserineserine efflux via proton symport | H+ [periplasm] + L-Homoserine [cytosol] -> H+ [cytosol] + L-Homoserine [periplasm] | several | - | S0806 or S3853 | -
Hypoxanthine transport (periplasm) | Hypoxanthine [periplasm] <-> Hypoxanthine [cytosol] | several | - | - | -
L-isoleucine transport via ABC system (periplasm) | ATP [cytosol] + L-Isoleucine [periplasm] + H2O [cytosol] -> ADP [cytosol] + H+ [cytosol] + L-Isoleucine [cytosol] + Phosphate [cytosol] | several | - | S4291 and S4290 and S4288 and S4285 and S4289 | -
L-isoleucine reversible transport via proton symport (periplasm) | L-Isoleucine [periplasm] + H+ [periplasm] <-> L-Isoleucine [cytosol] + H+ [cytosol] | several | - | S0346 | -
Indole transport via proton symport, reversible (periplasm) | Indole [periplasm] + H+ [periplasm] <-> H+ [cytosol] + Indole [cytosol] | several | - | S3419 | -
Na+/myo-inositol symporter (periplasm) | myo-Inositol [periplasm] + Sodium [periplasm] -> myo-Inositol [cytosol] + Sodium [cytosol] | several | - | S3986 | -
inosine transport in via proton symport (periplasm) | Inosine [periplasm] + H+ [periplasm] -> H+ [cytosol] + Inosine [cytosol] | several | - | S3164 | -
isethionate transport via ABC system (periplasm) | H2O [cytosol] + ATP [cytosol] + Isethionic acid [periplasm] -> ADP [cytosol] + H+ [cytosol] + Isethionic acid [cytosol] + Phosphate [cytosol] | several | - | (S0274 and S0273 and S0272) or (S1000 and S0994 and ssuC) | -
KDO(2)-lipid IV A transport via ABC system (periplasm) | KDO(2)-lipid IV(A) [cytosol] + H2O [cytosol] + ATP [cytosol] -> ADP [cytosol] + KDO(2)-lipid IV(A) [periplasm] + H+ [cytosol] + Phosphate [cytosol] | several | - | S0974 | -
L-lactate reversible transport via proton symport (periplasm) | H+ [periplasm] + L-Lactate [periplasm] <-> H+ [cytosol] + L-Lactate [cytosol] | several | - | S4126 or S3215 | -
L-alanyl-D-glutamate transport in via proton symport (periplasm) | H+ [periplasm] + L-alanine-D-glutamate [periplasm] -> H+ [cytosol] + L-alanine-D-glutamate [cytosol] | several | - | S1791 or dtpB or S0601 | -
L-alanyl-L-glutamate transport in via proton symport (periplasm) | H+ [periplasm] + L-alanine-L-glutamate [periplasm] -> L-alanine-L-glutamate [cytosol] + H+ [cytosol] | several | - | S1791 or dtpB or S0601 | -
Lactose transport via proton aniport (periplasm) | H+ [periplasm] + Lactose [cytosol] -> H+ [cytosol] + Lactose [periplasm] | several | - | S2384 or S0067 or S1693 | -
L-leucine transport via ABC system (periplasm) | L-Leucine [periplasm] + H2O [cytosol] + ATP [cytosol] -> L-Leucine [cytosol] + H+ [cytosol] + Phosphate [cytosol] + ADP [cytosol] | several | - | (S4291 and S4290 and S4288 and S4285 and S4289) or (S4291 and S4290 and S4288 and S4287 and S4289) | -
L-leucine reversible transport via proton symport (periplasm) | L-Leucine [periplasm] + H+ [periplasm] <-> L-Leucine [cytosol] + H+ [cytosol] | several | - | S0346 | -
Lipoate transport via proton symport (periplasm) | Lipoate [periplasm] + H+ [periplasm] -> H+ [cytosol] + Lipoate [cytosol] | several | - | - | -
D-Malate transport via proton symport (2 H) (periplasm) | 2 H+ [periplasm] + D-Malate [periplasm] -> D-Malate [cytosol] + 2 H+ [cytosol] | several | - | S4207 | -
maltohexaose transport via ABC system (periplasm) | H2O [cytosol] + ATP [cytosol] + Maltohexaose [periplasm] -> ADP [cytosol] + H+ [cytosol] + Maltohexaose [cytosol] + Phosphate [cytosol] | several | - | S3560 and S3559 and S3558 and S3561 | -
maltopentaose transport via ABC system (periplasm) | H2O [cytosol] + Maltopentaose [periplasm] + ATP [cytosol] -> ADP [cytosol] + Maltopentaose [cytosol] + H+ [cytosol] + Phosphate [cytosol] | several | - | S3560 and S3559 and S3558 and S3561 | -
Maltotriose transport via ABC system (periplasm) | H2O [cytosol] + ATP [cytosol] + Maltotriose [periplasm] -> ADP [cytosol] + H+ [cytosol] + Maltotriose [cytosol] + Phosphate [cytosol] | several | 3.6.3 | S3560 and S3559 and S3558 and S3561 | -
maltotetraose transport via ABC system (periplasm) | H2O [cytosol] + Maltotetraose [periplasm] + ATP [cytosol] -> ADP [cytosol] + H+ [cytosol] + Maltotetraose [cytosol] + Phosphate [cytosol] | several | 3.6.3 | S3560 and S3559 and S3558 and S3561 | -
maltose transport via ABC system (periplasm) | Maltose [periplasm] + H2O [cytosol] + ATP [cytosol] -> ADP [cytosol] + H+ [cytosol] + Phosphate [cytosol] + Maltose [cytosol] | several | 3.6.3.19 | S3560 and S3559 and S3558 and S3561 | -
maltose transport via PEP:Pyr PTS (periplasm) | Phosphoenolpyruvate [cytosol] + Maltose [periplasm] -> Pyruvate [cytosol] + Maltose 6'-phosphate [cytosol] | several | - | S2618 and S1778 and S2616 and S2617 | -
Mannose-6-phosphate transport via phosphate antiport (periplasm) | D-Mannose 6-phosphate [periplasm] + 2 Phosphate [cytosol] -> D-Mannose 6-phosphate [cytosol] + 2 Phosphate [periplasm] | several | - | S3973 | -
2-O-alpha-mannosyl-D-glycerate transport via PEP:Pyr PTS (periplasm) | Phosphoenolpyruvate [cytosol] + 2(alpha-D-Mannosyl)-D-glycerate [periplasm] -> 2(alpha-D-Mannosyl-6-phosphate)-D-glycerate [cytosol] + Pyruvate [cytosol] | several | - | S0579 and S2616 and S2617 | -
D-mannose transport via PEP:Pyr PTS (periplasm) | Phosphoenolpyruvate [cytosol] + D-Mannose [periplasm] -> D-Mannose 6-phosphate [cytosol] + Pyruvate [cytosol] | several | - | S1526 and S1525 and S1524 and S2616 and S2617 | -
Methanol reversible transport via diffusion (periplasm) | Methanol [periplasm] <-> Methanol [cytosol] | several | - | none (spontaneous) | -
D-methionine transport via ABC system (periplasm) | D-Methionine [periplasm] + H2O [cytosol] + ATP [cytosol] -> D-Methionine [cytosol] + H+ [cytosol] + Phosphate [cytosol] + ADP [cytosol] | several | - | S0191 and S0192 and S0190 | -
L-methionine S-oxide transport via ABC system (periplasm) | H2O [cytosol] + L-Methionine Sulfoxide [periplasm] + ATP [cytosol] -> ADP [cytosol] + L-Methionine Sulfoxide [cytosol] + H+ [cytosol] + Phosphate [cytosol] | several | - | - | -
L-methionine R-oxide transport via ABC system (periplasm) | H2O [cytosol] + ATP [cytosol] + L-methionine-R-sulfoxide [periplasm] -> ADP [cytosol] + L-methionine-R-sulfoxide [cytosol] + H+ [cytosol] + Phosphate [cytosol] | several | - | - | -
L-methionine transport via ABC system (periplasm) | ATP [cytosol] + H2O [cytosol] + L-Methionine [periplasm] -> ADP [cytosol] + H+ [cytosol] + Phosphate [cytosol] + L-Methionine [cytosol] | several | - | S0191 and S0192 and S0190 | -
mannitol transport via PEP:Pyr PTS (periplasm) | Phosphoenolpyruvate [cytosol] + D-Mannitol [periplasm] -> Pyruvate [cytosol] + D-Mannitol 1-phosphate [cytosol] | several | - | S4135 and S2616 and S2617 | -
manganese (Mn+2) transport in via proton symport (periplasm) | H+ [periplasm] + Mn2+ [periplasm] -> H+ [cytosol] + Mn2+ [cytosol] | several | - | S2597 | -
methanesulfonate transport via ABC system (periplasm) | methanesulfonate [periplasm] + H2O [cytosol] + ATP [cytosol] -> ADP [cytosol] + H+ [cytosol] + methanesulfonate [cytosol] + Phosphate [cytosol] | several | - | S1000 and S0994 and ssuC | -
Nicotinic acid uptake (periplasm) | Nicotinate [periplasm] -> Nicotinate [cytosol] | several | - | - | -
NMN permease (periplasm) | NMN [periplasm] -> NMN [cytosol] | several | - | S0561 | -
NMN transport via NMN glycohydrolase (periplasm) | NMN [periplasm] + H2O [cytosol] -> Nicotinamide [cytosol] + H+ [cytosol] + alpha-D-Ribose 5-phosphate [cytosol] | several | 3.2.2.14 | - | -
Orotate transport via proton symport (2 H) (periplasm) | 2 H+ [periplasm] + Orotate [periplasm] -> 2 H+ [cytosol] + Orotate [cytosol] | several | - | S4207 | -
phosphatidate transport via ABC system (n-C12:0, periplasm) | H2O [cytosol] + 1,2-didodecanoyl-sn-glycerol 3-phosphate [cytosol] + ATP [cytosol] -> ADP [cytosol] + H+ [cytosol] + Phosphate [cytosol] + 1,2-didodecanoyl-sn-glycerol 3-phosphate [periplasm] | several | - | S0974 | -
phosphatidate transport via ABC system (n-C14:0, periplasm) | H2O [cytosol] + ATP [cytosol] + 1,2-ditetradecanoyl-sn-glycerol 3-phosphate [cytosol] -> ADP [cytosol] + H+ [cytosol] + 1,2-ditetradecanoyl-sn-glycerol 3-phosphate [periplasm] + Phosphate [cytosol] | several | - | S0974 | -
phosphatidate transport via ABC system (n-C14:1, periplasm) | H2O [cytosol] + ATP [cytosol] + 1,2-ditetradec-7-enoyl-sn-glycerol 3-phosphate [cytosol] -> ADP [cytosol] + H+ [cytosol] + 1,2-ditetradec-7-enoyl-sn-glycerol 3-phosphate [periplasm] + Phosphate [cytosol] | several | - | S0974 | -
phosphatidate transport via ABC system (n-C16:0, periplasm) | 1,2-dihexadecanoyl-sn-glycerol 3-phosphate [cytosol] + H2O [cytosol] + ATP [cytosol] -> 1,2-dihexadecanoyl-sn-glycerol 3-phosphate [periplasm] + ADP [cytosol] + H+ [cytosol] + Phosphate [cytosol] | several | - | S0974 | -
phosphatidate transport via ABC system (n-C16:1, periplasm) | 1,2-dihexadec-9-enoyl-sn-glycerol 3-phosphate [cytosol] + H2O [cytosol] + ATP [cytosol] -> ADP [cytosol] + 1,2-dihexadec-9-enoyl-sn-glycerol 3-phosphate [periplasm] + H+ [cytosol] + Phosphate [cytosol] | several | - | S0974 | -
phosphatidate transport via ABC system (n-C18:0, periplasm) | H2O [cytosol] + ATP [cytosol] + 1,2-dioctadecanoyl-sn-glycerol 3-phosphate [cytosol] -> ADP [cytosol] + 1,2-dioctadecanoyl-sn-glycerol 3-phosphate [periplasm] + H+ [cytosol] + Phosphate [cytosol] | several | - | S0974 | -
phosphatidate transport via ABC system (n-C18:1, periplasm) | H2O [cytosol] + ATP [cytosol] + 1,2-dioctadec-11-enoyl-sn-glycerol 3-phosphate [cytosol] -> ADP [cytosol] + 1,2-dioctadec-11-enoyl-sn-glycerol 3-phosphate [periplasm] + H+ [cytosol] + Phosphate [cytosol] | several | - | S0974 | -
phenylacetaldehyde reversible transport via proton symport (periplasm) | Phenylacetaldehyde [periplasm] + H+ [periplasm] <-> Phenylacetaldehyde [cytosol] + H+ [cytosol] | several | - | - | -
phosphatidylethanolamine transport via ABC system (n-C12:0, periplasm) | H2O [cytosol] + ATP [cytosol] + phosphatidylethanolamine (didodecanoyl, n-C12:0) [cytosol] -> ADP [cytosol] + H+ [cytosol] + phosphatidylethanolamine (didodecanoyl, n-C12:0) [periplasm] + Phosphate [cytosol] | several | - | S0974 | -
phosphatidylethanolamine transport via ABC system (n-C14:0, periplasm) | phosphatidylethanolamine (ditetradecanoyl, n-C14:0) [cytosol] + H2O [cytosol] + ATP [cytosol] -> ADP [cytosol] + H+ [cytosol] + Phosphate [cytosol] + phosphatidylethanolamine (ditetradecanoyl, n-C14:0) [periplasm] | several | - | S0974 | -
phosphatidylethanolamine transport via ABC system (n-C14:1, periplasm) | H2O [cytosol] + ATP [cytosol] + phosphatidylethanolamine (ditetradec-7-enoyl, n-C14:1) [cytosol] -> ADP [cytosol] + H+ [cytosol] + phosphatidylethanolamine (ditetradec-7-enoyl, n-C14:1) [periplasm] + Phosphate [cytosol] | several | - | S0974 | -
phosphatidylethanolamine transport via ABC system (n-C16:0, periplasm) | H2O [cytosol] + phosphatidylethanolamine (dihexadecanoyl, n-C16:0) [cytosol] + ATP [cytosol] -> ADP [cytosol] + phosphatidylethanolamine (dihexadecanoyl, n-C16:0) [periplasm] + H+ [cytosol] + Phosphate [cytosol] | several | - | S0974 | -
phosphatidylethanolamine transport via ABC system (n-C16:1, periplasm) | H2O [cytosol] + ATP [cytosol] + phosphatidylethanolamine (dihexadec-9enoyl, n-C16:1) [cytosol] -> phosphatidylethanolamine (dihexadec-9enoyl, n-C16:1) [periplasm] + H+ [cytosol] + Phosphate [cytosol] + ADP [cytosol] | several | - | S0974 | -
phosphatidylethanolamine transport via ABC system (n-C18:0, periplasm) | phosphatidylethanolamine (dioctadecanoyl, n-C18:0) [cytosol] + H2O [cytosol] + ATP [cytosol] -> phosphatidylethanolamine (dioctadecanoyl, n-C18:0) [periplasm] + H+ [cytosol] + Phosphate [cytosol] + ADP [cytosol] | several | - | S0974 | -
phosphatidylethanolamine transport via ABC system (n-C18:1, periplasm) | ATP [cytosol] + phosphatidylethanolamine (dioctadec-11-enoyl, n-C18:1) [cytosol] + H2O [cytosol] -> ADP [cytosol] + H+ [cytosol] + phosphatidylethanolamine (dioctadec-11-enoyl, n-C18:1) [periplasm] + Phosphate [cytosol] | several | - | S0974 | -
phosphatidylglycerol transport via ABC system (n-C12:0, periplasm) | ATP [cytosol] + H2O [cytosol] + Phosphatidylglycerol (didodecanoyl, n-C12:0) [cytosol] -> ADP [cytosol] + H+ [cytosol] + Phosphate [cytosol] + Phosphatidylglycerol (didodecanoyl, n-C12:0) [periplasm] | several | - | S0974 | -
phosphatidylglycerol transport via ABC system (n-C14:0, periplasm) | Phosphatidylglycerol (ditetradecanoyl, n-C14:0) [cytosol] + H2O [cytosol] + ATP [cytosol] -> ADP [cytosol] + Phosphatidylglycerol (ditetradecanoyl, n-C14:0) [periplasm] + H+ [cytosol] + Phosphate [cytosol] | several | - | S0974 | -
phosphatidylglycerol transport via ABC system (n-C14:1, periplasm) | H2O [cytosol] + ATP [cytosol] + Phosphatidylglycerol (ditetradec-7-enoyl, n-C14:1) [cytosol] -> ADP [cytosol] + H+ [cytosol] + Phosphatidylglycerol (ditetradec-7-enoyl, n-C14:1) [periplasm] + Phosphate [cytosol] | several | - | S0974 | -
phosphatidylglycerol transport via ABC system (n-C16:0, periplasm) | Phosphatidylglycerol (dihexadecanoyl, n-C16:0) [cytosol] + H2O [cytosol] + ATP [cytosol] -> ADP [cytosol] + H+ [cytosol] + Phosphatidylglycerol (dihexadecanoyl, n-C16:0) [periplasm] + Phosphate [cytosol] | several | - | S0974 | -
phosphatidylglycerol transport via ABC system (n-C16:1, periplasm) | Phosphatidylglycerol (dihexadec-9-enoyl, n-C16:1) [cytosol] + H2O [cytosol] + ATP [cytosol] -> ADP [cytosol] + H+ [cytosol] + Phosphatidylglycerol (dihexadec-9-enoyl, n-C16:1) [periplasm] + Phosphate [cytosol] | several | - | S0974 | -
phosphatidylglycerol transport via ABC system (n-C18:0, periplasm) | H2O [cytosol] + ATP [cytosol] + Phosphatidylglycerol (dioctadecanoyl, n-C18:0) [cytosol] -> ADP [cytosol] + H+ [cytosol] + Phosphatidylglycerol (dioctadecanoyl, n-C18:0) [periplasm] + Phosphate [cytosol] | several | - | S0974 | -
phosphatidylglycerol transport via ABC system (n-C18:1, periplasm) | H2O [cytosol] + ATP [cytosol] + Phosphatidylglycerol (dioctadec-11-enoyl, n-C18:1) [cytosol] -> Phosphatidylglycerol (dioctadec-11-enoyl, n-C18:1) [periplasm] + ADP [cytosol] + H+ [cytosol] + Phosphate [cytosol] | several | - | S0974 | -
phosphatidylglycerophosphate transport via ABC system (n-C12:0, periplasm) | Phosphatidylglycerophosphate (didodecanoyl, n-C12:0) [cytosol] + H2O [cytosol] + ATP [cytosol] -> ADP [cytosol] + H+ [cytosol] + Phosphate [cytosol] + Phosphatidylglycerophosphate (didodecanoyl, n-C12:0) [periplasm] | several | - | S0974 | -
phosphatidylglycerophosphate transport via ABC system (n-C14:0, periplasm) | H2O [cytosol] + ATP [cytosol] + Phosphatidylglycerophosphate (ditetradecanoyl, n-C14:0) [cytosol] -> ADP [cytosol] + Phosphatidylglycerophosphate (ditetradecanoyl, n-C14:0) [periplasm] + H+ [cytosol] + Phosphate [cytosol] | several | - | S0974 | -
phosphatidylglycerophosphate transport via ABC system (n-C14:1, periplasm) | Phosphatidylglycerophosphate (ditetradec-7-enoyl, n-C14:1) [cytosol] + H2O [cytosol] + ATP [cytosol] -> ADP [cytosol] + H+ [cytosol] + Phosphatidylglycerophosphate (ditetradec-7-enoyl, n-C14:1) [periplasm] + Phosphate [cytosol] | several | - | S0974 | -
phosphatidylglycerophosphate transport via ABC system (n-C16:0, periplasm) | Phosphatidylglycerophosphate (dihexadecanoyl, n-C16:0) [cytosol] + H2O [cytosol] + ATP [cytosol] -> ADP [cytosol] + H+ [cytosol] + Phosphatidylglycerophosphate (dihexadecanoyl, n-C16:0) [periplasm] + Phosphate [cytosol] | several | - | S0974 | -
phosphatidylglycerophosphate transport via ABC system (n-C16:1, periplasm) | Phosphatidylglycerophosphate (dihexadec-9-enoyl, n-C16:1) [cytosol] + H2O [cytosol] + ATP [cytosol] -> ADP [cytosol] + H+ [cytosol] + Phosphatidylglycerophosphate (dihexadec-9-enoyl, n-C16:1) [periplasm] + Phosphate [cytosol] | several | - | S0974 | -
phosphatidylglycerophosphate transport via ABC system (n-C18:0, periplasm) | Phosphatidylglycerophosphate (dioctadecanoyl, n-C18:0) [cytosol] + H2O [cytosol] + ATP [cytosol] -> Phosphatidylglycerophosphate (dioctadecanoyl, n-C18:0) [periplasm] + ADP [cytosol] + H+ [cytosol] + Phosphate [cytosol] | several | - | S0974 | -
phosphatidylglycerophosphate transport via ABC system (n-C18:1, periplasm) | H2O [cytosol] + ATP [cytosol] + Phosphatidylglycerophosphate (dioctadec-11-enoyl, n-C18:1) [cytosol] -> ADP [cytosol] + H+ [cytosol] + Phosphatidylglycerophosphate (dioctadec-11-enoyl, n-C18:1) [periplasm] + Phosphate [cytosol] | several | - | S0974 | -
protoheme transport via ABC system (periplasm) | H2O [cytosol] + ATP [cytosol] + Protoheme [cytosol] -> ADP [cytosol] + Protoheme [periplasm] + H+ [cytosol] + Phosphate [cytosol] | several | 3.6.3.41 | S2415 and S2414 and S2413 and S2412 and S2411 | -
L-phenylalanine reversible transport via proton symport (periplasm) | H+ [periplasm] + L-Phenylalanine [periplasm] <-> H+ [cytosol] + L-Phenylalanine [cytosol] | several | - | S1885 or S0111 or S0491 | -
Pantothenate sodium symporter (periplasm) | (R)-Pantothenate [periplasm] + Sodium [periplasm] -> Sodium [cytosol] + (R)-Pantothenate [cytosol] | several | - | S3513 | -
propanal transport via channel (periplasm) | Propanal [cytosol] <-> Propanal [periplasm] | several | - | - | -
3-phenylpropionate transport via proton symport, reversible (periplasm) | H+ [periplasm] + Phenylpropanoate [periplasm] <-> Phenylpropanoate [cytosol] + H+ [cytosol] | several | - | S2755 | -
L-Prolinylglycine (Pro-Gly) transport via ABC system (periplasm) | H2O [cytosol] + ATP [cytosol] + L-Prolinylglycine [periplasm] -> ADP [cytosol] + L-Prolinylglycine [cytosol] + H+ [cytosol] + Phosphate [cytosol] | several | - | S4191 and S4192 and S4193 and S4194 and S4195 | -
L-proline transport via ABC system (periplasm) | H2O [cytosol] + L-Proline [periplasm] + ATP [cytosol] -> ADP [cytosol] + H+ [cytosol] + L-Proline [cytosol] + Phosphate [cytosol] | several | - | S2891 and S2892 and S2893 | -
L-proline reversible transport via proton symport (periplasm) | H+ [periplasm] + L-Proline [periplasm] <-> H+ [cytosol] + L-Proline [cytosol] | several | - | S3618 | -
psicoselysine transport via proton symport (periplasm) | psicoselysine [periplasm] + H+ [periplasm] -> psicoselysine [cytosol] + H+ [cytosol] | several | - | frlA | -
putrescine transport via ABC system (periplasm) | H2O [cytosol] + Putrescine [periplasm] + ATP [cytosol] -> ADP [cytosol] + Putrescine [cytosol] + H+ [cytosol] + Phosphate [cytosol] | several | 3.6.3.31 | (S0850 and S0851 and S0852 and S0853) or (S1208 and S1207 and S1206 and S1205) | -
putrescine/ornithine antiporter (periplasm) | Putrescine [periplasm] + Ornithine [cytosol] <-> Putrescine [cytosol] + Ornithine [periplasm] | several | - | S0615 | -
arginine/ornithine antiporter (periplasm) | Ornithine [cytosol] + L-Arginine [periplasm] <-> Ornithine [periplasm] + L-Arginine [cytosol] | several | - | S1758 | -
Arginine/agmatine antiport (periplasm) | Agmatine [cytosol] + L-Arginine [periplasm] <-> Agmatine [periplasm] + L-Arginine [cytosol] | several | - | S3622 | -
L-arginine transport out via proton antiport (cytoplasm to periplasm) | H+ [periplasm] + L-Arginine [cytosol] -> H+ [cytosol] + L-Arginine [periplasm] | several | - | S3108 | -
L-arginine transport via ABC system (periplasm) | H2O [cytosol] + ATP [cytosol] + L-Arginine [periplasm] -> ADP [cytosol] + H+ [cytosol] + L-Arginine [cytosol] + Phosphate [cytosol] | several | 3.6.3.21 | (S2521 and S2518 and S2517 and S2519) or (S0859 and S0856 and S0857 and S0860 and S0858) | -
ornithine transport via ABC system (periplasm) | H2O [cytosol] + Ornithine [periplasm] + ATP [cytosol] -> ADP [cytosol] + H+ [cytosol] + Phosphate [cytosol] + Ornithine [cytosol] | several | 3.6.3.21 | S2521 and S2518 and S2517 and S2519 | -
putrescine transport in via proton symport | H+ [periplasm] + Putrescine [periplasm] -> Putrescine [cytosol] + H+ [cytosol] | several | - | S1383 or S0615 | -
pyridoxamine import | Pyridoxamine [periplasm] -> Pyridoxamine [cytosol] | several | - | - | -
pyridoxine import | Pyridoxine [periplasm] -> Pyridoxine [cytosol] | several | - | - | -
pyridoxal import | Pyridoxal [periplasm] -> Pyridoxal [cytosol] | several | - | - | -
Quinate transport (periplasm) | Quinate [periplasm] <-> Quinate [cytosol] | several | - | - | -
L-serine reversible transport via proton symport (periplasm) | L-Serine [periplasm] + H+ [periplasm] <-> L-Serine [cytosol] + H+ [cytosol] | several | - | S3005 or S3368 | -
L-serine via sodium symport (periplasm) | L-Serine [periplasm] + Sodium [periplasm] -> L-Serine [cytosol] + Sodium [cytosol] | several | - | S3336 | -
shikimate transport in via proton symport (periplasm) | Shikimate [periplasm] + H+ [periplasm] -> H+ [cytosol] + Shikimate [cytosol] | several | - | S4834 | -
sucrose transport via PEP:Pyr  (periplasm) | Phosphoenolpyruvate [cytosol] + Sucrose [periplasm] -> Sucrose 6-phosphate [cytosol] + Pyruvate [cytosol] | several | - | S2618 and S2630 and S2616 and S2617 | -
sulfoacetate transport via ABC system (periplasm) | ATP [cytosol] + H2O [cytosol] + sulfoacetate [periplasm] -> sulfoacetate [cytosol] + ADP [cytosol] + H+ [cytosol] + Phosphate [cytosol] | several | - | S1000 and S0994 and ssuC | -
D-tartrate transport via proton symport (3 H) (periplasm) | D-tartrate [periplasm] + 3 H+ [periplasm] -> 3 H+ [cytosol] + D-tartrate [cytosol] | several | - | S3630 | -
taurine transport via ABC system (periplasm) | H2O [cytosol] + ATP [cytosol] + Taurine [periplasm] -> ADP [cytosol] + H+ [cytosol] + Taurine [cytosol] + Phosphate [cytosol] | several | 3.6.3.36 | S0274 and S0273 and S0272 | -
thiol:disulfide reductase (DsbC) | fused thiol:disulfide interchange protein (reduced) [cytosol] + protein disulfide isomerase II (oxidized) [periplasm] -> fused thiol:disulfide interchange protein (oxidized) [cytosol] + protein disulfide isomerase II (reduced) [periplasm] | several | - | S3078 and S4557 | -
thiol:disulfide reductase (DsbG) | periplasmic disulfide isomerase/thiol-disulphide oxidase (oxidized) [periplasm] + fused thiol:disulfide interchange protein (reduced) [cytosol] -> periplasmic disulfide isomerase/thiol-disulphide oxidase (reduced) [periplasm] + fused thiol:disulfide interchange protein (oxidized) [cytosol] | several | - | S4557 and S0528 | -
thymidine transport in via proton symport (periplasm) | Thymidine [periplasm] + H+ [periplasm] -> H+ [cytosol] + Thymidine [cytosol] | several | - | S2598 or S3164 | -
thiamine transport via ABC system (periplasm) | Thiamin [periplasm] + H2O [cytosol] + ATP [cytosol] -> Thiamin [cytosol] + H+ [cytosol] + Phosphate [cytosol] + ADP [cytosol] | several | - | S0065 and S0064 and S0063 | -
thymine transport out via proton antiport (periplasm) | H+ [periplasm] + Thymine [cytosol] -> Thymine [periplasm] + H+ [cytosol] | several | - | - | -
trehalose transport via PEP:Pyr PTS (periplasm) | Phosphoenolpyruvate [cytosol] + Trehalose [periplasm] -> Pyruvate [cytosol] + alpha,alpha'-Trehalose 6-phosphate [cytosol] | several | 2.7.1.69 | S2618 and S2616 and S2617 and S4512 | -
L-tryptophan reversible transport via proton symport (periplasm) | H+ [periplasm] + L-Tryptophan [periplasm] <-> H+ [cytosol] + L-Tryptophan [cytosol] | several | - | S3419 or S4018 or S1885 or S0111 | -
L-tyrosine reversible transport via proton symport (periplasm) | H+ [periplasm] + L-Tyrosine [periplasm] <-> H+ [cytosol] + L-Tyrosine [cytosol] | several | - | S1885 or S2046 or S0111 or S0491 | -
uracil transport in via proton symport (periplasm) | Uracil [periplasm] + H+ [periplasm] -> H+ [cytosol] + Uracil [cytosol] | several | - | S2690 | -
uracil transport in via proton symport, reversible (periplasm) | H+ [periplasm] + Uracil [periplasm] <-> H+ [cytosol] + Uracil [cytosol] | several | - | S1079 | -
Urea transport via facilitate diffusion (periplasm) | Urea [periplasm] <-> Urea [cytosol] | several | - | S3742 | -
uridine transport in via proton symport (periplasm) | Uridine [periplasm] + H+ [periplasm] -> H+ [cytosol] + Uridine [cytosol] | several | - | S2598 or S3164 | -
L-valine transport via ABC system (periplasm) | ATP [cytosol] + H2O [cytosol] + L-Valine [periplasm] -> ADP [cytosol] + H+ [cytosol] + L-Valine [cytosol] + Phosphate [cytosol] | several | - | S4291 and S4290 and S4288 and S4285 and S4289 | -
L-valine reversible transport via proton symport (periplasm) | H+ [periplasm] + L-Valine [periplasm] <-> H+ [cytosol] + L-Valine [cytosol] | several | - | S0346 or (S2897 and S2896) | -
xanthine transport in via proton symport (periplasm) | Xanthine [periplasm] + H+ [periplasm] -> H+ [cytosol] + Xanthine [cytosol] | several | - | S4075 | -
xanthine reversible transport (periplasm) | Xanthine [periplasm] <-> Xanthine [cytosol] | several | - | - | -
D-xylose transport via ABC system (periplasm) | H2O [cytosol] + D-Xylose [periplasm] + ATP [cytosol] -> D-Xylose [cytosol] + ADP [cytosol] + H+ [cytosol] + Phosphate [cytosol] | several | - | S4159 and S4158 and S4157 | -
D-xylose transport in via proton symport (periplasm) | H+ [periplasm] + D-Xylose [periplasm] -> D-Xylose [cytosol] + H+ [cytosol] | several | - | S3557 | -
hexanoate transport via proton symport, reversible (periplasm) | H+ [periplasm] + Hexanoate (n-C6:0) [periplasm] <-> H+ [cytosol] + Hexanoate (n-C6:0) [cytosol] | several | - | - | -
4-hydroxy-L-threonine transport | H+ [periplasm] + 4-Hydroxy-L-threonine [periplasm] <-> H+ [cytosol] + 4-Hydroxy-L-threonine [cytosol] | several | - | S3368 | -
1-deoxy-d-xyluose transport | H+ [periplasm] + 1-deoxy-D-xylulose [periplasm] -> H+ [cytosol] + 1-deoxy-D-xylulose [cytosol] | several | - | - | -
L-arabinose transport via proton symport (periplasm) | L-Arabinose [periplasm] + H+ [periplasm] <-> L-Arabinose [cytosol] + H+ [cytosol] | several | - | S3049 | -
L-arabinose transport via proton antiport (periplasm) | L-Arabinose [cytosol] + H+ [periplasm] -> L-Arabinose [periplasm] + H+ [cytosol] | several | - | S1693 | -
Lysine/Cadaverine antiporter (periplasm) | H+ [periplasm] + L-Lysine [periplasm] + 1,5-Diaminopentane [cytosol] -> H+ [cytosol] + L-Lysine [cytosol] + 1,5-Diaminopentane [periplasm] | several | - | S4552 | -
L-lysine transport out via proton antiport (cytoplasm to periplasm) | L-Lysine [cytosol] + H+ [periplasm] -> H+ [cytosol] + L-Lysine [periplasm] | several | - | S3108 | -
L-lysine transport via ABC system (periplasm) | H2O [cytosol] + ATP [cytosol] + L-Lysine [periplasm] -> ADP [cytosol] + H+ [cytosol] + L-Lysine [cytosol] + Phosphate [cytosol] | several | 3.6.3.21 | S2521 and S2518 and S2517 and S2519 | -
L-lysine transport in via proton symport (periplasm) | H+ [periplasm] + L-Lysine [periplasm] -> H+ [cytosol] + L-Lysine [cytosol] | several | - | S2370 | -
D-carnitine transport via ABC system (periplasm) | H2O [cytosol] + D-Carnitine [periplasm] + ATP [cytosol] -> ADP [cytosol] + H+ [cytosol] + D-Carnitine [cytosol] + Phosphate [cytosol] | several | - | S2891 and S2892 and S2893 | -
D-carnitine outward transport (H+ antiport) | H+ [periplasm] + D-Carnitine [periplasm] <-> H+ [cytosol] + D-Carnitine [cytosol] | several | - | S3618 | -
L-carnitine/D-carnitine antiporter (periplasm) | L-Carnitine [periplasm] + D-Carnitine [cytosol] -> D-Carnitine [periplasm] + L-Carnitine [cytosol] | several | - | S0039 | -
L-cysteine export via ABC system (cytoplasm to periplasm) | L-Cysteine [cytosol] + H2O [cytosol] + ATP [cytosol] -> ADP [cytosol] + H+ [cytosol] + L-Cysteine [periplasm] + Phosphate [cytosol] | several | 3.6.3.21 | S0886 and S0887 | -
L-cysteine uptake via ABC system (periplasm) | H2O [cytosol] + ATP [cytosol] + L-Cysteine [periplasm] -> ADP [cytosol] + H+ [cytosol] + L-Cysteine [cytosol] + Phosphate [cytosol] | several | 3.6.3.21 | - | -
L-cysteine export via facilitated transport | L-Cysteine [cytosol] -> L-Cysteine [periplasm] | several | - | S2813 or S1688 | -
formate transport via proton symport (uptake only, periplasm) | Formate [periplasm] + H+ [periplasm] -> Formate [cytosol] + H+ [cytosol] | several | - | S0963 | -
formate transport via diffusion (cytoplasm to periplasm) | Formate [cytosol] -> Formate [periplasm] | several | - | S0963 | -
glutathione export via ABC system (cytoplasm to periplasm) | H2O [cytosol] + ATP [cytosol] + Reduced glutathione [cytosol] -> ADP [cytosol] + H+ [cytosol] + Phosphate [cytosol] + Reduced glutathione [periplasm] | several | - | S0886 and S0887 | -
Reduced glutathione via ABC system (periplasm) | ATP [cytosol] + H2O [cytosol] + Reduced glutathione [periplasm] -> ADP [cytosol] + H+ [cytosol] + Phosphate [cytosol] + Reduced glutathione [cytosol] | several | - | S0822 and S0823 and S0824 and S0825 | -
melibiose transport in via symport (periplasm) | Melibiose [periplasm] + H+ [periplasm] -> H+ [cytosol] + Melibiose [cytosol] | several | - | S3627 | -
melibiose transport in via antiport (periplasm) | H+ [periplasm] + Melibiose [cytosol] -> Melibiose [periplasm] + H+ [cytosol] | several | - | S1693 | -
spermidine transport via ABC system (periplasm) | Spermidine [periplasm] + ATP [cytosol] + H2O [cytosol] -> Spermidine [cytosol] + H+ [cytosol] + Phosphate [cytosol] + ADP [cytosol] | several | 3.6.3.31 | S1208 and S1207 and S1206 and S1205 | -
spermidine transport out via proton antiport (periplasm) | H+ [periplasm] + Spermidine [cytosol] -> Spermidine [periplasm] + H+ [cytosol] | several | - | S1752 and S1753 | -
L-threonine transport via ABC system (periplasm) | L-Threonine [periplasm] + H2O [cytosol] + ATP [cytosol] -> H+ [cytosol] + Phosphate [cytosol] + L-Threonine [cytosol] + ADP [cytosol] | several | - | S4291 and S4290 and S4288 and S4285 and S4289 | -
L-threonine efflux transport via proton antiport (periplasm) | H+ [periplasm] + L-Threonine [cytosol] -> L-Threonine [periplasm] + H+ [cytosol] | several | - | S0806 or S3854 | -
L-threonine reversible transport via proton symport (periplasm) | L-Threonine [periplasm] + H+ [periplasm] <-> H+ [cytosol] + L-Threonine [cytosol] | several | - | S3368 | -
L-threonine  via sodium symport (periplasm) | L-Threonine [periplasm] + Sodium [periplasm] -> Sodium [cytosol] + L-Threonine [cytosol] | several | - | S3336 | -